# Metabolic pathways - Klebsiella variicola DSM 15968 (part 1 of 11)
KEGG pathway kvq01100
Organism: Klebsiella variicola DSM 15968 (Prokaryotes > Bacteria > Enterobacteria > Klebsiella)
Projected from a reference pathway through KEGG orthologs, so not all of it need apply to this organism.
Class: Pathway map

## Fatty acid biosynthesis, elongation (module M00083, complete in this genome)
1. Acetyl-[acyl-carrier protein] + Malonyl-[acyl-carrier protein] <=> Acetoacetyl-[acp]. Acetyl-[acyl-carrier protein] + Malonyl-[acyl-carrier protein] <=> Acetoacetyl-[acp] + CO2 + Acyl-carrier protein (R04355, EC 2.3.1.179, 2.3.1.41). Catalysed by 3-oxoacyl-[acyl-carrier-protein] synthase I: SP68_07640; 3-oxoacyl-[acyl-carrier-protein] synthase II: SP68_02390, SP68_24005.
2. Acetoacetyl-[acp] <=> (3R)-3-Hydroxybutanoyl-[acyl-carrier protein]. (3R)-3-Hydroxybutanoyl-[acyl-carrier protein] + NADP+ <=> Acetoacetyl-[acp] + NADPH + H+ (R04533, EC 1.1.1.100). Catalysed by 3-oxoacyl-[acyl-carrier protein] reductase: SP68_03725, SP68_04100, SP68_05995, SP68_06000, SP68_21645, fabG (SP68_23995), SP68_24835.
3. (3R)-3-Hydroxybutanoyl-[acyl-carrier protein] <=> But-2-enoyl-[acyl-carrier protein]. (3R)-3-Hydroxybutanoyl-[acyl-carrier protein] <=> But-2-enoyl-[acyl-carrier protein] + H2O (R04428, EC 4.2.1.59). Catalysed by 3-hydroxyacyl-[acyl-carrier protein] dehydratase / trans-2-decenoyl-[acyl-carrier protein] isomerase: SP68_23430; 3-hydroxyacyl-[acyl-carrier-protein] dehydratase: SP68_19435.
4. But-2-enoyl-[acyl-carrier protein] <=> Butyryl-[acp]. Butyryl-[acp] + NAD+ <=> But-2-enoyl-[acyl-carrier protein] + NADH + H+ (R04429, EC 1.3.1.9). Catalysed by enoyl-[acyl-carrier protein] reductase I: SP68_25450. Alternatively: Butyryl-[acp] + NADP+ <=> But-2-enoyl-[acyl-carrier protein] + NADPH + H+ (R04430, EC 1.3.1.10). Catalysed by enoyl-[acyl-carrier protein] reductase I: SP68_25450.
5. Butyryl-[acp] + Malonyl-[acyl-carrier protein] <=> 3-Oxohexanoyl-[acp]. Butyryl-[acp] + Malonyl-[acyl-carrier protein] <=> 3-Oxohexanoyl-[acp] + CO2 + Acyl-carrier protein (R04952, EC 2.3.1.179, 2.3.1.41). Catalysed by 3-oxoacyl-[acyl-carrier-protein] synthase I: SP68_07640; 3-oxoacyl-[acyl-carrier-protein] synthase II: SP68_02390, SP68_24005.
6. 3-Oxohexanoyl-[acp] <=> (3R)-3-Hydroxyhexanoyl-[acyl-carrier protein]. (3R)-3-Hydroxyhexanoyl-[acyl-carrier protein] + NADP+ <=> 3-Oxohexanoyl-[acp] + NADPH + H+ (R04953, EC 1.1.1.100). Catalysed by 3-oxoacyl-[acyl-carrier protein] reductase: SP68_03725, SP68_04100, SP68_05995, SP68_06000, SP68_21645, fabG, SP68_24835.
7. (3R)-3-Hydroxyhexanoyl-[acyl-carrier protein] <=> trans-Hex-2-enoyl-[acp]. (3R)-3-Hydroxyhexanoyl-[acyl-carrier protein] <=> trans-Hex-2-enoyl-[acp] + H2O (R04954, EC 4.2.1.59). Catalysed by 3-hydroxyacyl-[acyl-carrier protein] dehydratase / trans-2-decenoyl-[acyl-carrier protein] isomerase: SP68_23430; 3-hydroxyacyl-[acyl-carrier-protein] dehydratase: SP68_19435.
8. trans-Hex-2-enoyl-[acp] <=> Hexanoyl-[acp]. Hexanoyl-[acp] + NAD+ <=> trans-Hex-2-enoyl-[acp] + NADH + H+ (R04955, EC 1.3.1.9). Catalysed by enoyl-[acyl-carrier protein] reductase I: SP68_25450. Alternatively: Hexanoyl-[acp] + NADP+ <=> trans-Hex-2-enoyl-[acp] + NADPH + H+ (R04956, EC 1.3.1.10). Catalysed by enoyl-[acyl-carrier protein] reductase I: SP68_25450.
9. Hexanoyl-[acp] + Malonyl-[acyl-carrier protein] <=> 3-Oxooctanoyl-[acp]. Hexanoyl-[acp] + Malonyl-[acyl-carrier protein] <=> 3-Oxooctanoyl-[acp] + CO2 + Acyl-carrier protein (R04957, EC 2.3.1.179, 2.3.1.41). Catalysed by 3-oxoacyl-[acyl-carrier-protein] synthase I: SP68_07640; 3-oxoacyl-[acyl-carrier-protein] synthase II: SP68_02390, SP68_24005.
10. 3-Oxooctanoyl-[acp] <=> (3R)-3-Hydroxyoctanoyl-[acyl-carrier protein]. (3R)-3-Hydroxyoctanoyl-[acyl-carrier protein] + NADP+ <=> 3-Oxooctanoyl-[acp] + NADPH + H+ (R04536, EC 1.1.1.100). Catalysed by 3-oxoacyl-[acyl-carrier protein] reductase: SP68_03725, SP68_04100, SP68_05995, SP68_06000, SP68_21645, fabG, SP68_24835.
11. (3R)-3-Hydroxyoctanoyl-[acyl-carrier protein] <=> trans-Oct-2-enoyl-[acp]. (3R)-3-Hydroxyoctanoyl-[acyl-carrier protein] <=> trans-Oct-2-enoyl-[acp] + H2O (R04537, EC 4.2.1.59). Catalysed by 3-hydroxyacyl-[acyl-carrier protein] dehydratase / trans-2-decenoyl-[acyl-carrier protein] isomerase: SP68_23430; 3-hydroxyacyl-[acyl-carrier-protein] dehydratase: SP68_19435.
12. trans-Oct-2-enoyl-[acp] <=> Octanoyl-[acp]. Octanoyl-[acp] + NAD+ <=> trans-Oct-2-enoyl-[acp] + NADH + H+ (R04958, EC 1.3.1.9). Catalysed by enoyl-[acyl-carrier protein] reductase I: SP68_25450. Alternatively: Octanoyl-[acp] + NADP+ <=> trans-Oct-2-enoyl-[acp] + NADPH + H+ (R04959, EC 1.3.1.10). Catalysed by enoyl-[acyl-carrier protein] reductase I: SP68_25450.
13. Octanoyl-[acp] + Malonyl-[acyl-carrier protein] <=> 3-Oxodecanoyl-[acp]. Octanoyl-[acp] + Malonyl-[acyl-carrier protein] <=> 3-Oxodecanoyl-[acp] + CO2 + Acyl-carrier protein (R04960, EC 2.3.1.179, 2.3.1.41). Catalysed by 3-oxoacyl-[acyl-carrier-protein] synthase I: SP68_07640; 3-oxoacyl-[acyl-carrier-protein] synthase II: SP68_02390, SP68_24005.
14. 3-Oxodecanoyl-[acp] <=> (3R)-3-Hydroxydecanoyl-[acyl-carrier protein]. (3R)-3-Hydroxydecanoyl-[acyl-carrier protein] + NADP+ <=> 3-Oxodecanoyl-[acp] + NADPH (R04534, EC 1.1.1.100). Catalysed by 3-oxoacyl-[acyl-carrier protein] reductase: SP68_03725, SP68_04100, SP68_05995, SP68_06000, SP68_21645, fabG, SP68_24835.
15. (3R)-3-Hydroxydecanoyl-[acyl-carrier protein] <=> trans-Dec-2-enoyl-[acp]. (3R)-3-Hydroxydecanoyl-[acyl-carrier protein] <=> trans-Dec-2-enoyl-[acp] + H2O (R04535, EC 4.2.1.59). Catalysed by 3-hydroxyacyl-[acyl-carrier protein] dehydratase / trans-2-decenoyl-[acyl-carrier protein] isomerase: SP68_23430; 3-hydroxyacyl-[acyl-carrier-protein] dehydratase: SP68_19435.
16. trans-Dec-2-enoyl-[acp] <=> Decanoyl-[acp]. Decanoyl-[acp] + NAD+ <=> trans-Dec-2-enoyl-[acp] + NADH + H+ (R04961, EC 1.3.1.9). Catalysed by enoyl-[acyl-carrier protein] reductase I: SP68_25450. Alternatively: Decanoyl-[acp] + NADP+ <=> trans-Dec-2-enoyl-[acp] + NADPH + H+ (R04962, EC 1.3.1.10). Catalysed by enoyl-[acyl-carrier protein] reductase I: SP68_25450.
17. Decanoyl-[acp] + Malonyl-[acyl-carrier protein] <=> 3-Oxododecanoyl-[acp]. Decanoyl-[acp] + Malonyl-[acyl-carrier protein] <=> 3-Oxododecanoyl-[acp] + CO2 + Acyl-carrier protein (R04963, EC 2.3.1.179, 2.3.1.41). Catalysed by 3-oxoacyl-[acyl-carrier-protein] synthase I: SP68_07640; 3-oxoacyl-[acyl-carrier-protein] synthase II: SP68_02390, SP68_24005.
18. 3-Oxododecanoyl-[acp] <=> (3R)-3-Hydroxydodecanoyl-[acyl-carrier protein]. (3R)-3-Hydroxydodecanoyl-[acyl-carrier protein] + NADP+ <=> 3-Oxododecanoyl-[acp] + NADPH + H+ (R04964, EC 1.1.1.100). Catalysed by 3-oxoacyl-[acyl-carrier protein] reductase: SP68_03725, SP68_04100, SP68_05995, SP68_06000, SP68_21645, fabG, SP68_24835.
19. (3R)-3-Hydroxydodecanoyl-[acyl-carrier protein] <=> trans-Dodec-2-enoyl-[acp]. (3R)-3-Hydroxydodecanoyl-[acyl-carrier protein] <=> trans-Dodec-2-enoyl-[acp] + H2O (R04965, EC 4.2.1.59). Catalysed by 3-hydroxyacyl-[acyl-carrier protein] dehydratase / trans-2-decenoyl-[acyl-carrier protein] isomerase: SP68_23430; 3-hydroxyacyl-[acyl-carrier-protein] dehydratase: SP68_19435.
20. trans-Dodec-2-enoyl-[acp] <=> Dodecanoyl-[acyl-carrier protein]. Dodecanoyl-[acyl-carrier protein] + NAD+ <=> trans-Dodec-2-enoyl-[acp] + NADH + H+ (R04724, EC 1.3.1.9). Catalysed by enoyl-[acyl-carrier protein] reductase I: SP68_25450. Alternatively: Dodecanoyl-[acyl-carrier protein] + NADP+ <=> trans-Dodec-2-enoyl-[acp] + NADPH + H+ (R04725, EC 1.3.1.10). Catalysed by enoyl-[acyl-carrier protein] reductase I: SP68_25450.
21. Dodecanoyl-[acyl-carrier protein] + Malonyl-[acyl-carrier protein] <=> 3-Oxotetradecanoyl-[acp]. Dodecanoyl-[acyl-carrier protein] + Malonyl-[acyl-carrier protein] <=> 3-Oxotetradecanoyl-[acp] + CO2 + Acyl-carrier protein (R04726, EC 2.3.1.179, 2.3.1.41). Catalysed by 3-oxoacyl-[acyl-carrier-protein] synthase I: SP68_07640; 3-oxoacyl-[acyl-carrier-protein] synthase II: SP68_02390, SP68_24005.
22. 3-Oxotetradecanoyl-[acp] <=> (3R)-3-Hydroxytetradecanoyl-[acyl-carrier protein]. (3R)-3-Hydroxytetradecanoyl-[acyl-carrier protein] + NADP+ <=> 3-Oxotetradecanoyl-[acp] + NADPH + H+ (R04566, EC 1.1.1.100). Catalysed by 3-oxoacyl-[acyl-carrier protein] reductase: SP68_03725, SP68_04100, SP68_05995, SP68_06000, SP68_21645, fabG, SP68_24835.
23. (3R)-3-Hydroxytetradecanoyl-[acyl-carrier protein] <=> trans-Tetradec-2-enoyl-[acp]. (3R)-3-Hydroxytetradecanoyl-[acyl-carrier protein] <=> trans-Tetradec-2-enoyl-[acp] + H2O (R04568, EC 4.2.1.59). Catalysed by 3-hydroxyacyl-[acyl-carrier protein] dehydratase / trans-2-decenoyl-[acyl-carrier protein] isomerase: SP68_23430; 3-hydroxyacyl-[acyl-carrier-protein] dehydratase: SP68_19435.
24. trans-Tetradec-2-enoyl-[acp] <=> Tetradecanoyl-[acp]. Tetradecanoyl-[acp] + NAD+ <=> trans-Tetradec-2-enoyl-[acp] + NADH + H+ (R04966, EC 1.3.1.9). Catalysed by enoyl-[acyl-carrier protein] reductase I: SP68_25450. Alternatively: Tetradecanoyl-[acp] + NADP+ <=> trans-Tetradec-2-enoyl-[acp] + NADPH + H+ (R04967, EC 1.3.1.10). Catalysed by enoyl-[acyl-carrier protein] reductase I: SP68_25450.
25. Tetradecanoyl-[acp] + Malonyl-[acyl-carrier protein] <=> 3-Oxohexadecanoyl-[acp]. Tetradecanoyl-[acp] + Malonyl-[acyl-carrier protein] <=> 3-Oxohexadecanoyl-[acp] + CO2 + Acyl-carrier protein (R04968, EC 2.3.1.179, 2.3.1.41). Catalysed by 3-oxoacyl-[acyl-carrier-protein] synthase I: SP68_07640; 3-oxoacyl-[acyl-carrier-protein] synthase II: SP68_02390, SP68_24005.
26. 3-Oxohexadecanoyl-[acp] <=> (3R)-3-Hydroxypalmitoyl-[acyl-carrier protein]. (3R)-3-Hydroxypalmitoyl-[acyl-carrier protein] + NADP+ <=> 3-Oxohexadecanoyl-[acp] + NADPH + H+ (R04543, EC 1.1.1.100). Catalysed by 3-oxoacyl-[acyl-carrier protein] reductase: SP68_03725, SP68_04100, SP68_05995, SP68_06000, SP68_21645, fabG, SP68_24835.
27. (3R)-3-Hydroxypalmitoyl-[acyl-carrier protein] <=> trans-Hexadec-2-enoyl-[acp]. (3R)-3-Hydroxypalmitoyl-[acyl-carrier protein] <=> trans-Hexadec-2-enoyl-[acp] + H2O (R04544, EC 4.2.1.59). Catalysed by 3-hydroxyacyl-[acyl-carrier protein] dehydratase / trans-2-decenoyl-[acyl-carrier protein] isomerase: SP68_23430; 3-hydroxyacyl-[acyl-carrier-protein] dehydratase: SP68_19435.
28. trans-Hexadec-2-enoyl-[acp] <=> Hexadecanoyl-[acp]. Hexadecanoyl-[acp] + NAD+ <=> trans-Hexadec-2-enoyl-[acp] + NADH + H+ (R04969, EC 1.3.1.9). Catalysed by enoyl-[acyl-carrier protein] reductase I: SP68_25450. Alternatively: Hexadecanoyl-[acp] + NADP+ <=> trans-Hexadec-2-enoyl-[acp] + NADPH + H+ (R04970, EC 1.3.1.10). Catalysed by enoyl-[acyl-carrier protein] reductase I: SP68_25450.

## beta-Oxidation (module M00087, complete in this genome)
1. Palmitoyl-CoA <=> trans-Hexadec-2-enoyl-CoA. Palmitoyl-CoA + FAD <=> trans-Hexadec-2-enoyl-CoA + FADH2 (R01279, EC 1.3.99.-). Catalysed by acyl-CoA dehydrogenase: fadE (SP68_19650).
2. trans-Hexadec-2-enoyl-CoA <=> (S)-3-Hydroxyhexadecanoyl-CoA. (S)-3-Hydroxyhexadecanoyl-CoA <=> trans-Hexadec-2-enoyl-CoA + H2O (R04738, EC 4.2.1.17). Catalysed by enoyl-CoA hydratase: SP68_00735; 3-hydroxyacyl-CoA dehydrogenase / enoyl-CoA hydratase / 3-hydroxybutyryl-CoA epimerase: SP68_07690; 3-hydroxyacyl-CoA dehydrogenase / enoyl-CoA hydratase / 3-hydroxybutyryl-CoA epimerase / enoyl-CoA isomerase: SP68_15825.
3. (S)-3-Hydroxyhexadecanoyl-CoA <=> 3-Oxopalmitoyl-CoA. (S)-3-Hydroxyhexadecanoyl-CoA + NAD+ <=> 3-Oxopalmitoyl-CoA + NADH + H+ (R04737, EC 1.1.1.35). Catalysed by 3-hydroxyacyl-CoA dehydrogenase / enoyl-CoA hydratase / 3-hydroxybutyryl-CoA epimerase: SP68_07690; 3-hydroxyacyl-CoA dehydrogenase / enoyl-CoA hydratase / 3-hydroxybutyryl-CoA epimerase / enoyl-CoA isomerase: SP68_15825.
4. 3-Oxopalmitoyl-CoA <=> Tetradecanoyl-CoA + Acetyl-CoA. Tetradecanoyl-CoA + Acetyl-CoA <=> CoA + 3-Oxopalmitoyl-CoA (R03991, EC 2.3.1.16). Catalysed by acetyl-CoA acyltransferase: fadI (SP68_07695), fadA (SP68_15820).
5. Tetradecanoyl-CoA <=> trans-Tetradec-2-enoyl-CoA. Tetradecanoyl-CoA + FAD <=> trans-Tetradec-2-enoyl-CoA + FADH2 (R03990, EC 1.3.99.-). Catalysed by acyl-CoA dehydrogenase: fadE.
6. trans-Tetradec-2-enoyl-CoA <=> (S)-3-Hydroxytetradecanoyl-CoA. (S)-3-Hydroxytetradecanoyl-CoA <=> trans-Tetradec-2-enoyl-CoA + H2O (R04740, EC 4.2.1.17). Catalysed by enoyl-CoA hydratase: SP68_00735; 3-hydroxyacyl-CoA dehydrogenase / enoyl-CoA hydratase / 3-hydroxybutyryl-CoA epimerase: SP68_07690; 3-hydroxyacyl-CoA dehydrogenase / enoyl-CoA hydratase / 3-hydroxybutyryl-CoA epimerase / enoyl-CoA isomerase: SP68_15825.
7. (S)-3-Hydroxytetradecanoyl-CoA <=> 3-Oxotetradecanoyl-CoA. (S)-3-Hydroxytetradecanoyl-CoA + NAD+ <=> 3-Oxotetradecanoyl-CoA + NADH (R04739, EC 1.1.1.35). Catalysed by 3-hydroxyacyl-CoA dehydrogenase / enoyl-CoA hydratase / 3-hydroxybutyryl-CoA epimerase: SP68_07690; 3-hydroxyacyl-CoA dehydrogenase / enoyl-CoA hydratase / 3-hydroxybutyryl-CoA epimerase / enoyl-CoA isomerase: SP68_15825.
8. 3-Oxotetradecanoyl-CoA <=> Lauroyl-CoA + Acetyl-CoA. Lauroyl-CoA + Acetyl-CoA <=> CoA + 3-Oxotetradecanoyl-CoA (R03858, EC 2.3.1.16). Catalysed by acetyl-CoA acyltransferase: fadI, fadA.
9. Lauroyl-CoA <=> 2-trans-Dodecenoyl-CoA. Lauroyl-CoA + FAD <=> 2-trans-Dodecenoyl-CoA + FADH2 (R03857, EC 1.3.99.-). Catalysed by acyl-CoA dehydrogenase: fadE.
10. 2-trans-Dodecenoyl-CoA <=> (S)-3-Hydroxydodecanoyl-CoA. (S)-3-Hydroxydodecanoyl-CoA <=> 2-trans-Dodecenoyl-CoA + H2O (R04170, EC 4.2.1.17). Catalysed by enoyl-CoA hydratase: SP68_00735; 3-hydroxyacyl-CoA dehydrogenase / enoyl-CoA hydratase / 3-hydroxybutyryl-CoA epimerase: SP68_07690; 3-hydroxyacyl-CoA dehydrogenase / enoyl-CoA hydratase / 3-hydroxybutyryl-CoA epimerase / enoyl-CoA isomerase: SP68_15825.
11. (S)-3-Hydroxydodecanoyl-CoA <=> 3-Oxododecanoyl-CoA. (S)-3-Hydroxydodecanoyl-CoA + NAD+ <=> 3-Oxododecanoyl-CoA + NADH + H+ (R04741, EC 1.1.1.35). Catalysed by 3-hydroxyacyl-CoA dehydrogenase / enoyl-CoA hydratase / 3-hydroxybutyryl-CoA epimerase: SP68_07690; 3-hydroxyacyl-CoA dehydrogenase / enoyl-CoA hydratase / 3-hydroxybutyryl-CoA epimerase / enoyl-CoA isomerase: SP68_15825.
12. 3-Oxododecanoyl-CoA <=> Decanoyl-CoA + Acetyl-CoA. Decanoyl-CoA + Acetyl-CoA <=> CoA + 3-Oxododecanoyl-CoA (R04742, EC 2.3.1.16). Catalysed by acetyl-CoA acyltransferase: fadI, fadA.
13. Decanoyl-CoA <=> trans-Dec-2-enoyl-CoA. Decanoyl-CoA + FAD <=> trans-Dec-2-enoyl-CoA + FADH2 (R04754, EC 1.3.99.-). Catalysed by acyl-CoA dehydrogenase: fadE.
14. trans-Dec-2-enoyl-CoA <=> (S)-Hydroxydecanoyl-CoA. (S)-Hydroxydecanoyl-CoA <=> trans-Dec-2-enoyl-CoA + H2O (R04744, EC 4.2.1.17). Catalysed by enoyl-CoA hydratase: SP68_00735; 3-hydroxyacyl-CoA dehydrogenase / enoyl-CoA hydratase / 3-hydroxybutyryl-CoA epimerase: SP68_07690; 3-hydroxyacyl-CoA dehydrogenase / enoyl-CoA hydratase / 3-hydroxybutyryl-CoA epimerase / enoyl-CoA isomerase: SP68_15825.
15. (S)-Hydroxydecanoyl-CoA <=> 3-Oxodecanoyl-CoA. Reaction R04743. No gene is listed for this step.
16. 3-Oxodecanoyl-CoA <=> Octanoyl-CoA + Acetyl-CoA. Octanoyl-CoA + Acetyl-CoA <=> CoA + 3-Oxodecanoyl-CoA (R03778, EC 2.3.1.16). Catalysed by acetyl-CoA acyltransferase: fadI, fadA.
17. Octanoyl-CoA <=> trans-Oct-2-enoyl-CoA. Octanoyl-CoA + FAD <=> trans-Oct-2-enoyl-CoA + FADH2 (R03777, EC 1.3.99.-). Catalysed by acyl-CoA dehydrogenase: fadE.
18. trans-Oct-2-enoyl-CoA <=> (S)-3-Hydroxyoctanoyl-CoA. (S)-3-Hydroxyoctanoyl-CoA <=> trans-Oct-2-enoyl-CoA + H2O (R04746, EC 4.2.1.17). Catalysed by enoyl-CoA hydratase: SP68_00735; 3-hydroxyacyl-CoA dehydrogenase / enoyl-CoA hydratase / 3-hydroxybutyryl-CoA epimerase: SP68_07690; 3-hydroxyacyl-CoA dehydrogenase / enoyl-CoA hydratase / 3-hydroxybutyryl-CoA epimerase / enoyl-CoA isomerase: SP68_15825.
19. (S)-3-Hydroxyoctanoyl-CoA <=> 3-Oxooctanoyl-CoA. (S)-3-Hydroxyoctanoyl-CoA + NAD+ <=> 3-Oxooctanoyl-CoA + NADH + H+ (R04745, EC 1.1.1.35). Catalysed by 3-hydroxyacyl-CoA dehydrogenase / enoyl-CoA hydratase / 3-hydroxybutyryl-CoA epimerase: SP68_07690; 3-hydroxyacyl-CoA dehydrogenase / enoyl-CoA hydratase / 3-hydroxybutyryl-CoA epimerase / enoyl-CoA isomerase: SP68_15825.
20. 3-Oxooctanoyl-CoA <=> Hexanoyl-CoA + Acetyl-CoA. Hexanoyl-CoA + Acetyl-CoA <=> CoA + 3-Oxooctanoyl-CoA (R04747, EC 2.3.1.16). Catalysed by acetyl-CoA acyltransferase: fadI, fadA.
21. Hexanoyl-CoA <=> trans-Hex-2-enoyl-CoA. Hexanoyl-CoA + FAD <=> trans-Hex-2-enoyl-CoA + FADH2 (R04751, EC 1.3.99.-). Catalysed by acyl-CoA dehydrogenase: fadE.
22. trans-Hex-2-enoyl-CoA <=> (S)-Hydroxyhexanoyl-CoA. (S)-Hydroxyhexanoyl-CoA <=> trans-Hex-2-enoyl-CoA + H2O (R04749, EC 4.2.1.17). Catalysed by enoyl-CoA hydratase: SP68_00735; 3-hydroxyacyl-CoA dehydrogenase / enoyl-CoA hydratase / 3-hydroxybutyryl-CoA epimerase: SP68_07690; 3-hydroxyacyl-CoA dehydrogenase / enoyl-CoA hydratase / 3-hydroxybutyryl-CoA epimerase / enoyl-CoA isomerase: SP68_15825.
23. (S)-Hydroxyhexanoyl-CoA <=> 3-Oxohexanoyl-CoA. (S)-Hydroxyhexanoyl-CoA + NAD+ <=> 3-Oxohexanoyl-CoA + NADH + H+ (R04748, EC 1.1.1.35). Catalysed by 3-hydroxyacyl-CoA dehydrogenase / enoyl-CoA hydratase / 3-hydroxybutyryl-CoA epimerase: SP68_07690; 3-hydroxyacyl-CoA dehydrogenase / enoyl-CoA hydratase / 3-hydroxybutyryl-CoA epimerase / enoyl-CoA isomerase: SP68_15825.
24. 3-Oxohexanoyl-CoA <=> Butanoyl-CoA + Acetyl-CoA. Acetyl-CoA + Butanoyl-CoA <=> CoA + 3-Oxohexanoyl-CoA (R01177, EC 2.3.1.16, 2.3.1.9). Catalysed by acetyl-CoA C-acetyltransferase: SP68_00850, SP68_03875, SP68_10470; acetyl-CoA acyltransferase: fadI, fadA.
25. Butanoyl-CoA <=> Crotonoyl-CoA. Butanoyl-CoA + FAD <=> FADH2 + Crotonoyl-CoA (R01175, EC 1.3.99.-). Catalysed by acyl-CoA dehydrogenase: fadE.
26. Crotonoyl-CoA <=> (S)-3-Hydroxybutanoyl-CoA. (S)-3-Hydroxybutanoyl-CoA <=> Crotonoyl-CoA + H2O (R03026, EC 4.2.1.17). Catalysed by enoyl-CoA hydratase: SP68_00735; 3-hydroxyacyl-CoA dehydrogenase / enoyl-CoA hydratase / 3-hydroxybutyryl-CoA epimerase: SP68_07690; 3-hydroxyacyl-CoA dehydrogenase / enoyl-CoA hydratase / 3-hydroxybutyryl-CoA epimerase / enoyl-CoA isomerase: SP68_15825.
27. (S)-3-Hydroxybutanoyl-CoA <=> Acetoacetyl-CoA. (S)-3-Hydroxybutanoyl-CoA + NAD+ <=> Acetoacetyl-CoA + NADH + H+ (R01975, EC 1.1.1.35). Catalysed by 3-hydroxyacyl-CoA dehydrogenase / enoyl-CoA hydratase / 3-hydroxybutyryl-CoA epimerase: SP68_07690; 3-hydroxyacyl-CoA dehydrogenase / enoyl-CoA hydratase / 3-hydroxybutyryl-CoA epimerase / enoyl-CoA isomerase: SP68_15825.
28. Acetoacetyl-CoA <=> Acetyl-CoA. 2 Acetyl-CoA <=> CoA + Acetoacetyl-CoA (R00238, EC 2.3.1.16, 2.3.1.9). Catalysed by acetyl-CoA C-acetyltransferase: SP68_00850, SP68_03875, SP68_10470; acetyl-CoA acyltransferase: fadI, fadA.

## Tetrahydrofolate biosynthesis, GTP => THF (module M00126, complete in this genome)
1. GTP <=> Formamidopyrimidine nucleoside triphosphate. GTP + H2O <=> Formamidopyrimidine nucleoside triphosphate (R00428, EC 3.5.4.16). Catalysed by GTP cyclohydrolase IA: SP68_06915.
2. Formamidopyrimidine nucleoside triphosphate <=> 2,5-Diaminopyrimidine nucleoside triphosphate. Formamidopyrimidine nucleoside triphosphate + H2O <=> 2,5-Diaminopyrimidine nucleoside triphosphate + Formate (R05046, EC 3.5.4.16). Catalysed by GTP cyclohydrolase IA: SP68_06915.
3. 2,5-Diaminopyrimidine nucleoside triphosphate <=> 2,5-Diamino-6-(5'-triphosphoryl-3',4'-trihydroxy-2'-oxopentyl)-amino-4-oxopyrimidine (R05048, EC 3.5.4.16). Catalysed by GTP cyclohydrolase IA: SP68_06915.
4. 2,5-Diamino-6-(5'-triphosphoryl-3',4'-trihydroxy-2'-oxopentyl)-amino-4-oxopyrimidine <=> 7,8-Dihydroneopterin 3'-triphosphate. 7,8-Dihydroneopterin 3'-triphosphate + H2O <=> 2,5-Diamino-6-(5'-triphosphoryl-3',4'-trihydroxy-2'-oxopentyl)-amino-4-oxopyrimidine (R04639, EC 3.5.4.16). Catalysed by GTP cyclohydrolase IA: SP68_06915.
5. 7,8-Dihydroneopterin 3'-triphosphate <=> Dihydroneopterin phosphate. 7,8-Dihydroneopterin 3'-triphosphate + H2O <=> Dihydroneopterin phosphate + Diphosphate (R04638, EC 3.6.1.67). Catalysed by dihydroneopterin triphosphate diphosphatase: SP68_05610.
6. Dihydroneopterin phosphate <=> 7,8-Dihydroneopterin. Reaction R04621. No gene is listed for this step.
* Alternative to steps 5-6: 7,8-Dihydroneopterin 3'-triphosphate <=> 7,8-Dihydroneopterin. 7,8-Dihydroneopterin 3'-triphosphate + 3 H2O <=> 7,8-Dihydroneopterin + 3 Orthophosphate (R04620, EC 3.1.3.1). Catalysed by alkaline phosphatase: SP68_20110.
7. 7,8-Dihydroneopterin <=> 6-(Hydroxymethyl)-7,8-dihydropterin. 7,8-Dihydroneopterin <=> Glycolaldehyde + 6-(Hydroxymethyl)-7,8-dihydropterin (R03504, EC 4.1.2.25). Catalysed by 7,8-dihydroneopterin aldolase/epimerase/oxygenase: SP68_11370.
8. 6-(Hydroxymethyl)-7,8-dihydropterin <=> 6-Hydroxymethyl-7,8-dihydropterin diphosphate. ATP + 6-(Hydroxymethyl)-7,8-dihydropterin <=> AMP + 6-Hydroxymethyl-7,8-dihydropterin diphosphate (R03503, EC 2.7.6.3). Catalysed by 2-amino-4-hydroxy-6-hydroxymethyldihydropteridine diphosphokinase: SP68_19175.
9. From the product of step 7: 6-(Hydroxymethyl)-7,8-dihydropterin <=> Dihydropteroate. 6-(Hydroxymethyl)-7,8-dihydropterin + 4-Aminobenzoate <=> Dihydropteroate + H2O (R03066, EC 2.5.1.15). Catalysed by dihydropteroate synthase: SP68_12090.
10. From the product of step 8: 6-Hydroxymethyl-7,8-dihydropterin diphosphate <=> Dihydropteroate. 6-Hydroxymethyl-7,8-dihydropterin diphosphate + 4-Aminobenzoate <=> Diphosphate + Dihydropteroate (R03067, EC 2.5.1.15). Catalysed by dihydropteroate synthase: SP68_12090.
11. Dihydropteroate <=> Dihydrofolate. ATP + Dihydropteroate + L-Glutamate <=> ADP + Orthophosphate + Dihydrofolate (R02237, EC 6.3.2.12, 6.3.2.17). Catalysed by dihydrofolate synthase / folylpolyglutamate synthase: SP68_07575.
12. Dihydrofolate <=> Tetrahydrofolate. Tetrahydrofolate + NAD+ <=> Dihydrofolate + NADH + H+ (R00936, EC 1.5.1.3). Catalysed by dihydrofolate reductase: folA (SP68_18690); dihydromonapterin reductase / dihydrofolate reductase: SP68_01025. Alternatively: Tetrahydrofolate + NADP+ <=> Dihydrofolate + NADPH + H+ (R00939, EC 1.5.1.3). Catalysed by dihydrofolate reductase: folA; dihydromonapterin reductase / dihydrofolate reductase: SP68_01025.

## Citrate cycle (TCA cycle, Krebs cycle) (module M00009, complete in this genome)
1. Acetyl-CoA + Oxaloacetate <=> Citrate. Citrate + CoA <=> Acetyl-CoA + H2O + Oxaloacetate (R00351, EC 2.3.3.1). Catalysed by citrate synthase: SP68_20930, SP68_22200.
2. Citrate <=> Isocitrate. Citrate <=> cis-Aconitate + H2O (R01325, EC 4.2.1.3). Catalysed by aconitate hydratase 2 / 2-methylisocitrate dehydratase: SP68_19085; aconitate hydratase A / 2-methylisocitrate dehydratase: SP68_25390. Then: Isocitrate <=> cis-Aconitate + H2O (R01900, EC 4.2.1.3). Catalysed by aconitate hydratase 2 / 2-methylisocitrate dehydratase: SP68_19085; aconitate hydratase A / 2-methylisocitrate dehydratase: SP68_25390. Alternatively: Citrate <=> Isocitrate (R01324, EC 4.2.1.3). Catalysed by aconitate hydratase 2 / 2-methylisocitrate dehydratase: SP68_19085; aconitate hydratase A / 2-methylisocitrate dehydratase: SP68_25390.
3. Isocitrate <=> 2-Oxoglutarate. Isocitrate + NADP+ <=> Oxalosuccinate + NADPH + H+ (R01899, EC 1.1.1.42). Catalysed by isocitrate dehydrogenase: SP68_24265. Then: Oxalosuccinate <=> 2-Oxoglutarate + CO2 (R00268, EC 1.1.1.42). Catalysed by isocitrate dehydrogenase: SP68_24265. Alternatively: Isocitrate + NADP+ <=> 2-Oxoglutarate + CO2 + NADPH + H+ (R00267, EC 1.1.1.42). Catalysed by isocitrate dehydrogenase: SP68_24265.
4. 2-Oxoglutarate + Enzyme N6-(lipoyl)lysine => [Dihydrolipoyllysine-residue succinyltransferase] S-succinyldihydrolipoyllysine. 2-Oxoglutarate + Thiamin diphosphate <=> 3-Carboxy-1-hydroxypropyl-ThPP + CO2 (R00621, EC 1.2.4.2). Catalysed by 2-oxoglutarate dehydrogenase E1 component: SP68_22225. Then: 3-Carboxy-1-hydroxypropyl-ThPP + Enzyme N6-(lipoyl)lysine <=> [Dihydrolipoyllysine-residue succinyltransferase] S-succinyldihydrolipoyllysine + Thiamin diphosphate (R03316, EC 1.2.4.2). Catalysed by 2-oxoglutarate dehydrogenase E1 component: SP68_22225. Alternatively: 2-Oxoglutarate + Enzyme N6-(lipoyl)lysine <=> [Dihydrolipoyllysine-residue succinyltransferase] S-succinyldihydrolipoyllysine + CO2 (R01700, EC 1.2.4.2). Catalysed by 2-oxoglutarate dehydrogenase E1 component: SP68_22225.
5. [Dihydrolipoyllysine-residue succinyltransferase] S-succinyldihydrolipoyllysine => Succinyl-CoA + Enzyme N6-(dihydrolipoyl)lysine. Succinyl-CoA + Enzyme N6-(dihydrolipoyl)lysine <=> CoA + [Dihydrolipoyllysine-residue succinyltransferase] S-succinyldihydrolipoyllysine (R02570, EC 2.3.1.61). Catalysed by 2-oxoglutarate dehydrogenase E2 component (dihydrolipoamide succinyltransferase): SP68_22230.
6. Enzyme N6-(dihydrolipoyl)lysine <=> Enzyme N6-(lipoyl)lysine. Enzyme N6-(dihydrolipoyl)lysine + NAD+ <=> Enzyme N6-(lipoyl)lysine + NADH + H+ (R07618, EC 1.8.1.4). Catalysed by dihydrolipoyl dehydrogenase: SP68_19065, SP68_19795.
7. Succinyl-CoA <=> Succinate. ATP + Succinate + CoA <=> ADP + Orthophosphate + Succinyl-CoA (R00405, EC 6.2.1.5). Catalysed by succinyl-CoA synthetase alpha subunit: SP68_22240; succinyl-CoA synthetase beta subunit: SP68_22235.
8. Succinate <=> Fumarate. Quinone + Succinate <=> Hydroquinone + Fumarate (R02164, EC 1.3.5.1). Catalysed by succinate dehydrogenase flavoprotein subunit: SP68_22215; succinate dehydrogenase iron-sulfur subunit: SP68_22220; succinate dehydrogenase cytochrome b subunit: sdhC (SP68_22205); succinate dehydrogenase membrane anchor subunit: SP68_22210; succinate dehydrogenase flavoprotein subunit: SP68_16870; succinate dehydrogenase iron-sulfur subunit: SP68_16865; succinate dehydrogenase subunit C: SP68_16860; succinate dehydrogenase subunit D: SP68_16855.
9. Fumarate <=> (S)-Malate. (S)-Malate <=> Fumarate + H2O (R01082, EC 4.2.1.2). Catalysed by fumarate hydratase D: SP68_04290; fumarate hydratase, class I: SP68_00985, SP68_01140; fumarate hydratase, class II: SP68_00990.
10. (S)-Malate <=> Oxaloacetate. (S)-Malate + NAD+ <=> Oxaloacetate + NADH + H+ (R00342, EC 1.1.1.37). Catalysed by malate dehydrogenase: SP68_12375. Alternatively: (S)-Malate + Quinone <=> Oxaloacetate + Hydroquinone (R00361, EC 1.1.5.4). Catalysed by malate dehydrogenase (quinone): SP68_01175, SP68_07200.

## De novo purine biosynthesis, PRPP + glutamine => IMP (module M00048, complete in this genome)
1. 5-Phospho-alpha-D-ribose 1-diphosphate + L-Glutamine <=> 5-Phosphoribosylamine. 5-Phosphoribosylamine + Diphosphate + L-Glutamate <=> L-Glutamine + 5-Phospho-alpha-D-ribose 1-diphosphate + H2O (R01072, EC 2.4.2.14). Catalysed by amidophosphoribosyltransferase: SP68_07560.
2. 5-Phosphoribosylamine <=> 5'-Phosphoribosylglycinamide. ATP + 5-Phosphoribosylamine + Glycine <=> ADP + Orthophosphate + 5'-Phosphoribosylglycinamide (R04144, EC 6.3.4.13). Catalysed by phosphoribosylamine---glycine ligase: SP68_16055.
3. 5'-Phosphoribosylglycinamide <=> 5'-Phosphoribosyl-N-formylglycinamide. 10-Formyltetrahydrofolate + 5'-Phosphoribosylglycinamide <=> Tetrahydrofolate + 5'-Phosphoribosyl-N-formylglycinamide (R04325, EC 2.1.2.2). Catalysed by phosphoribosylglycinamide formyltransferase 1: SP68_08205. Alternatively: Formate + ATP + 5'-Phosphoribosylglycinamide <=> ADP + Orthophosphate + 5'-Phosphoribosyl-N-formylglycinamide (R06974, EC 6.3.1.21). Catalysed by phosphoribosylglycinamide formyltransferase 2: SP68_05515.
4. 5'-Phosphoribosyl-N-formylglycinamide <=> 2-(Formamido)-N1-(5'-phosphoribosyl)acetamidine. ATP + 5'-Phosphoribosyl-N-formylglycinamide + L-Glutamine + H2O <=> ADP + Orthophosphate + 2-(Formamido)-N1-(5'-phosphoribosyl)acetamidine + L-Glutamate (R04463, EC 6.3.5.3). Catalysed by phosphoribosylformylglycinamidine synthase: SP68_08475.
5. 2-(Formamido)-N1-(5'-phosphoribosyl)acetamidine <=> Aminoimidazole ribotide. ATP + 2-(Formamido)-N1-(5'-phosphoribosyl)acetamidine <=> ADP + Orthophosphate + Aminoimidazole ribotide (R04208, EC 6.3.3.1). Catalysed by phosphoribosylformylglycinamidine cyclo-ligase: SP68_08200.
6. Aminoimidazole ribotide <=> 5-Carboxyamino-1-(5-phospho-D-ribosyl)imidazole. ATP + Aminoimidazole ribotide + HCO3- <=> ADP + Orthophosphate + 5-Carboxyamino-1-(5-phospho-D-ribosyl)imidazole (R07404, EC 6.3.4.18). Catalysed by 5-(carboxyamino)imidazole ribonucleotide synthase: SP68_20860.
7. 5-Carboxyamino-1-(5-phospho-D-ribosyl)imidazole <=> 1-(5-Phospho-D-ribosyl)-5-amino-4-imidazolecarboxylate (R07405, EC 5.4.99.18). Catalysed by 5-(carboxyamino)imidazole ribonucleotide mutase: SP68_20865.
8. 1-(5-Phospho-D-ribosyl)-5-amino-4-imidazolecarboxylate <=> 1-(5'-Phosphoribosyl)-5-amino-4-(N-succinocarboxamide)-imidazole. ATP + 1-(5-Phospho-D-ribosyl)-5-amino-4-imidazolecarboxylate + L-Aspartate <=> ADP + Orthophosphate + 1-(5'-Phosphoribosyl)-5-amino-4-(N-succinocarboxamide)-imidazole (R04591, EC 6.3.2.6). Catalysed by phosphoribosylaminoimidazole-succinocarboxamide synthase: SP68_08130.
